Lreu_se (Lactobacillus_reuteri_MM41A_GEM): Porphyrin and chlorophyll metabolism
Organism: Limosilactobacillus reuteri
25 reactions and 17 genes.
The model file names no subsystems; reactions are grouped by the subsystem or pathway that their identifiers have in BiGG, VMH, KEGG or MetaCyc, so a group may be only a fragment of its pathway.

1. 5 aminolevulinate hydro lyase adding 5 aminolevulinate and cyclizing porphobilinogen forming, EC 4.2.1.24
   2 5-Aminolevulinate -> 2 H2O + H+ + Porphobilinogen  (cytosol_0)
   Genes: MBLCLPDI_01857

2. porphobilinogen 4 2 carboxyethyl 3 carboxymethylpyrrol 2 ylmethyltransferase hydrolysing, EC 2.5.1.61, 4.3.1.8
   H2O + 4 Porphobilinogen -> 4 NH3 + Hydroxymethylbilane  (cytosol_0)
   Genes: MBLCLPDI_01858

3. Hydroxymethylbilane hydro-lyase(cyclizing), EC 4.2.1.75
   Hydroxymethylbilane <-> H2O + UroporphyrinogenIII  (cytosol_0)
   Genes: MBLCLPDI_01852 or MBLCLPDI_01868

4. L-threonine-O-3-phosphate carboxy-lyase, EC 4.1.1.81
   H+ + L-Threonine phosphate -> CO2 + (R)-1-Aminopropan-2-yl phosphate  (cytosol_0)
   Genes: MBLCLPDI_01879

5. adenosylcobyric acid:(R)-1-aminopropan-2-yl phosphate ligase, EC 6.3.1.10
   ATP + (R)-1-Aminopropan-2-yl phosphate + Adenosylcobyric acid <-> ADP + Phosphate + H+ + Adenosyl cobinamide phosphate  (cytosol_0)
   Genes: MBLCLPDI_01877

6. Adenosyl cobinamide kinase, EC 2.7.1.156
   ATP + Adenosyl cobinamide <-> ADP + H+ + Adenosyl cobinamide phosphate  (cytosol_0)
   Genes: MBLCLPDI_00530

7. rxn04413, EC 2.7.1.156
   GTP + Adenosyl cobinamide <-> GDP + H+ + Adenosyl cobinamide phosphate  (cytosol_0)
   Genes: MBLCLPDI_00530

8. Adenosyl cobinamide phosphate guanyltransferase, EC 2.7.7.62
   GTP + Adenosyl cobinamide phosphate -> Adenosylcobinamide-GDP + PPi + H+  (cytosol_0)
   Genes: unknown gene

9. Adenosylcobalamin 5'-phosphate synthase, EC 2.7.8.26
   alpha-Ribazole + Adenosylcobinamide-GDP <-> H+ + GMP + Calomide  (cytosol_0)
   Genes: MBLCLPDI_01854

10. adenosylcobyric acid synthase (glutamine-hydrolysing), EC 6.3.5.10
   4 H2O + 4 ATP + 4 L-Glutamine + Adenosyl cobyrinate diamide <-> 4 ADP + 4 Phosphate + 4 L-Glutamate + 4 H+ + Adenosylcobyric acid  (cytosol_0)
   Genes: MBLCLPDI_01861

11. L-Glutamate:tRNA(Glu) ligase (AMP-forming), EC 6.1.1.17, 6.1.1.24
   ATP + L-Glutamate + tRNA-Glu -> PPi + AMP + H+ + L-Glutamyl-tRNA-Glu  (cytosol_0)
   Genes: MBLCLPDI_01336

12. L glutamate semialdehyde NADP plus oxidoreductaseL glutamyl tRNAGlu forming, EC 1.2.1.70
   NADPH + H+ + L-Glutamyl-tRNA-Glu <-> NADP + L-Glutamate1-semialdehyde + tRNA-Glu  (cytosol_0)
   Genes: MBLCLPDI_01859

13. adenosylcobyric acid:(R)-1-aminopropan-2-ol ligase (ADP-forming), EC 6.3.1.10
   ATP + 1-Aminopropan-2-ol + Adenosylcobyric acid <-> ADP + Phosphate + H+ + Adenosyl cobinamide  (cytosol_0)
   Genes: MBLCLPDI_01877

14. Nicotinate nucleotide dimethylbenzimidazole phospho D ribosyltransferase, EC 2.4.2.21
   Nicotinate ribonucleotide + Dimethylbenzimidazole <-> H+ + Niacin + alpha-Ribazole 5'-phosphate  (cytosol_0)
   Genes: MBLCLPDI_01851

15. alpha-ribazole 5-phosphate phosphatase, EC 3.1.3.73
   H2O + alpha-Ribazole 5'-phosphate -> Phosphate + alpha-Ribazole  (cytosol_0)
   Genes: MBLCLPDI_01886 or MBLCLPDI_01853

16. precorrin-6Y:NADP+ oxidoreductase, EC 1.3.1.54
   NADP + Precorrin 6B <-> NADPH + H+ + Precorrin 6A  (cytosol_0)
   Genes: MBLCLPDI_01869

17. protoheme ferro lyase protoporphyrin forming, EC 4.99.1.1
   Protoporphyrin + Fe2+ <-> Heme + 2 H+  (cytosol_0)
   Genes: MBLCLPDI_01712

18. precorrin-6A reductase, EC 1.3.1.54
   NADPH + H+ + Cobalt-precorrin 6 <-> NADP + Cobalt-precorrin 6B  (cytosol_0)
   Genes: MBLCLPDI_01869

19. S-Adenosyl-L-methionine:uroporphyrin-III C-methyltransferase, EC 1.3.1.76
   NAD + Precorrin 2 -> Sirohydrochlorin + 2 H+ + NADH  (cytosol_0)
   Genes: unknown gene

20. sirohydrochlorin cobalt-lyase, EC 4.99.1.3
   Co2+ + Sirohydrochlorin <-> 2 H+ + Cobalt-precorrin 2  (cytosol_0)
   Genes: MBLCLPDI_01867

21. S-Adenosyl-L-methionine:uroporphyrin-III C-methyltransferase, EC 4.99.1.4
   Sirohydrochlorin + Fe2+ -> 2 H+ + Siroheme  (cytosol_0)
   Genes: unknown gene

22. Protoporphyrinogen-IX:oxygen oxidoreductase, EC 1.3.3.4
   6 H2O + 2 Protoporphyrin -> 3 O2 + 2 ProtoporphyrinogenIX  (cytosol_0)
   Genes: unknown gene

23. Coproporphyrinogen:oxygen oxidoreductase(decarboxylating), EC 1.3.3.3
   2 H2O + 2 CO2 + ProtoporphyrinogenIX -> O2 + CoproporphyrinogenIII + 2 H+  (cytosol_0)
   Genes: unknown gene

24. Uroporphyrinogen-III carboxy-lyase, EC 4.1.1.37
   4 CO2 + CoproporphyrinogenIII -> UroporphyrinogenIII + 4 H+  (cytosol_0)
   Genes: unknown gene

25. ATP:cobinamide Cobeta-adenosyltransferase, EC 2.5.1.17
   ATP + Cobinamide + H+ -> Triphosphate + Adenosyl cobinamide  (cytosol_0)
   Genes: unknown gene

Genes: MBLCLPDI_01877, MBLCLPDI_01858, MBLCLPDI_01852, MBLCLPDI_01868, MBLCLPDI_01336, MBLCLPDI_01857, MBLCLPDI_01879, MBLCLPDI_00530, MBLCLPDI_01861, MBLCLPDI_01867, MBLCLPDI_01886, MBLCLPDI_01853, MBLCLPDI_01854, MBLCLPDI_01851, MBLCLPDI_01869, MBLCLPDI_01859, MBLCLPDI_01712